Cardiolipin Biosynthesis CL(10:0/14:0/14:0/15:0) (SMP0177425, PW179117)

Organism: Homo sapiens
Category: Metabolite Pathway / Metabolic

Description
Cardiolipin (CL) is an important component of the inner mitochondrial membrane where it constitutes about 20% of the total lipid composition. It is essential for the optimal function of numerous enzymes that are involved in mitochondrial energy metabolism (Wikipedia). Cardiolipin biosynthesis occurs mainly in the mitochondria, but there also exists an alternative synthesis route for CDP-diacylglycerol that takes place in the endoplasmic reticulum. This second route may supplement this pathway. All membrane-localized enzymes are coloured dark green in the image. First, dihydroxyacetone phosphate (or glycerone phosphate) from glycolysis is used by the cytosolic enzyme glycerol-3-phosphate dehydrogenase [NAD(+)] to synthesize sn-glycerol 3-phosphate. Second, the mitochondrial outer membrane enzyme glycerol-3-phosphate acyltransferase esterifies an acyl-group to the sn-1 position of sn-glycerol 3-phosphate to form 1-acyl-sn-glycerol 3-phosphate (lysophosphatidic acid or LPA). Third, the enzyme 1-acyl-sn-glycerol-3-phosphate acyltransferase converts LPA into phosphatidic acid (PA or 1,2-diacyl-sn-glycerol 3-phosphate) by esterifying an acyl-group to the sn-2 position of the glycerol backbone. PA is then transferred to the inner mitochondrial membrane to continue cardiolipin synthesis. Fourth, magnesium-dependent phosphatidate cytidylyltransferase catalyzes the conversion of PA into CDP-diacylglycerol. Fifth, CDP-diacylglycerol--glycerol-3-phosphate 3-phosphatidyltransferase synthesizes phosphatidylglycerophosphate (PGP). Sixth, phosphatidylglycerophosphatase and protein-tyrosine phosphatase dephosphorylates PGP to form phosphatidylglycerol (PG). Last, cardiolipin synthase catalyzes the synthesis of cardiolipin by transferring a phosphatidyl group from a second CDP-diacylglycerol to PG. It requires a divalent metal cation cofactor.

Proteins
Glycerol-3-phosphate dehydrogenase [NAD(+)], cytoplasmic (GPD1, P21695); 1-Acyl-sn-glycerol-3-phosphate acyltransferase epsilon (AGPAT5, Q9NUQ2); Phosphatidate cytidylyltransferase 2 (CDS2, O95674); CDP-diacylglycerol--glycerol-3-phosphate 3-phosphatidyltransferase, mitochondrial (PGS1, Q32NB8); Phosphatidylglycerophosphatase and protein-tyrosine phosphatase 1 (PTPMT1, Q8WUK0); Cardiolipin synthase (CRLS1, Q9UJA2); Glycerol-3-phosphate acyltransferase

Genes in the diagram
GPAM

Metabolites
CDP-DG(10:0/14:0); CDP-DG(14:0/15:0); Coenzyme A; Cytidine monophosphate; Cytidine triphosphate; Decanoyl-CoA; Dihydroxyacetone phosphate; Glycerol 3-phosphate; Hydrogen Ion; LysoPA(10:0/0:0); NAD; NADH; PA(10:0/14:0); PG(16:0/16:0); PGP(10:0/14:0); Phosphate; Pyrophosphate; Tetradecanoyl-CoA ; Water

Reactions among these elements
1. Dihydroxyacetone phosphate + NADH => Glycerol 3-phosphate + NAD; catalyst: Glycerol-3-phosphate dehydrogenase [NAD(+)], cytoplasmic (GPD1)
2. Decanoyl-CoA + Glycerol 3-phosphate => Coenzyme A + LysoPA(10:0/0:0); catalyst: Glycerol-3-phosphate acyltransferase (GPAM), glycerol-3-phosphate acyltransferase
3. LysoPA(10:0/0:0) + Tetradecanoyl-CoA  => Coenzyme A + PA(10:0/14:0); catalyst: 1-Acyl-sn-glycerol-3-phosphate acyltransferase epsilon

References
PMID 16678169, PMID 21173190, PMID 22409430, PMID 18238778, PMID 16460752, PMID 24549054, PMID 7772607, PMID 14702039, PMID 17974005